Pseudomonas putida KT2440 (brsynth/rptools): seed:Pyruvate Alanine Serine Interconversions/Pyruvate to Serine
Organism: Pseudomonas putida KT2440
3 reactions and 6 genes.

- D-alanine <=> L-alanine in the cytoplasm. R20F27F8B (EC 5.1.1.1), encoded by Q88CB2_PSEPK. Rhea 20249, 20250; KEGG R00401; MetaNetX MNXR95693.
- NH4(+) + pyruvate <=> L-serine in the cytoplasm. R8B7D9DD0_1 (EC 4.3.1.15, 4.3.1.17, 4.3.1.19), encoded by Q88I57_PSEPK or Q88P66_PSEPK or Q88R37_PSEPK. Rhea 19169, 19170; KEGG R00220, R00223; MetaNetX MNXR104339.
- NH4(+) + pyruvate <=> L-serine in the cytoplasm. R8B7D9DD0_2 (EC 4.3.1.15, 4.3.1.17, 4.3.1.19), encoded by Q88CN1_PSEPK or Q88HB4_PSEPK. Rhea 19169, 19170; KEGG R00220, R00223; MetaNetX MNXR104339.

Genes: Q88CB2_PSEPK, Q88I57_PSEPK, Q88P66_PSEPK, Q88R37_PSEPK, Q88CN1_PSEPK, Q88HB4_PSEPK